Exchange and demand reactions in Limosilactobacillus fermentum L930BB
Subsystem of Lactobacillus fermentum L930BB (Tjmoutinho/Lactobacillus), a genome-scale metabolic model of Limosilactobacillus fermentum L930BB. It holds 81 reactions.

Boundary reactions, extracellular, both ways: H+; L-methionine R-oxide; Pb; Glycine; Salicin; Cd2+; GLUM; D-Fructose; H2O; L-Glutamate; Na+; Cu2+; Glycerol-3-phosphate; L-Arabinose; D-Mannitol; GLCN; NH3; L-Arginine; Ornithine; Ni2+; Fe2+; Maltose; Nicotinamide ribonucleotide; Glycerol; Phosphate; L-Methionine; Zn2+; D-Glucose; Sucrose; Dulcose; D-Serine; L-Serine; Xylose; D-Methionine; N-Acetyl-D-glucosamine; Ursin; XAN; Riboflavin; Sorbitol; D-Alanine; Galactose; Mg; L-Malate; D-Mannose; L-Lysine; fe3; Mn2+; Co2+; L-Methionine S-oxide; 2-Oxoglutarate; Hg2+; TRHL; HYXN; BIOT; O2; Uracil; L-Glutamine; K+; Thiamin; CELB; CO2; L-Isoleucine; H2S2O3; L-Tryptophan; CoA; Spermidine; L-Tyrosine; Heme; Menaquinone 7; ocdca; 4-Hydroxybenzoate; L-Valine; Dephospho-CoA; Oxidized glutathione; Cl-; Sulfate; L-Leucine; L-Phenylalanine; Ca2+; Folate.
Boundary reactions, cytosol, both ways: Biomass.